Atrazine degradation in Pseudomonas aeruginosa 213BR
Subsystem of AGORA2 Pseudomonas aeruginosa 213BR, a genome-scale metabolic model of Pseudomonas aeruginosa 213BR, version 2.01. It holds 4 reactions and 6 genes.
Reactions are grouped by the subsystem they have in other AGORA2 strains.

- Biuret + H2O ⇌ Allophanate + Ammonium in the cytoplasm. biuret amidohydrolase, encoded by WP_003120589.1 or WP_003107059.1 or IAK_RS0106070 or IAK_RS0100130.
- Biuret + H2O + H+ ⇌ CO2 + Ammonium + Urea in the cytoplasm. Biuret amidohydrolase, encoded by WP_003107059.1 or IAK_RS0100130 or IAK_RS0106070 or WP_003120589.1.
- H2O + H+ + Hydroxyatrazine ⇌ Ethylamine + N-Isopropylammelide in the cytoplasm. 4-(Ethylamino)-2-hydroxy-6-(isopropylamino)-1,3,5-triazine ethylaminohydrolase, encoded by WP_009876785.1 or IAK_RS0118020.
- 2-Chloro-4-hydroxy-6-amino-1,3,5-triazine + H2O ⇌ Hydrochloric Acid + Ammelide in the cytoplasm. 4-(Ethylamino)-2-hydroxy-6-(isopropylamino)-1,3,5-triazine ethylaminohydrolase, encoded by IAK_RS0118020 or WP_009876785.1.

Genes: WP_003120589.1, WP_003107059.1, IAK_RS0106070, IAK_RS0100130, WP_009876785.1, IAK_RS0118020